4 hydroxyphenylacetate catabolism in Paenibacillus ihumii AT5
Subsystem of EMBL GEMs Paenibacillus ihumii AT5, a genome-scale metabolic model of Paenibacillus ihumii AT5. It holds 6 reactions and 1 gene.
The model file names no subsystems; reactions are grouped by the subsystem or pathway that their identifiers have in BiGG, VMH, KEGG or MetaCyc, so a group may be only a fragment of its pathway.

- FADH2 + O2 + 4-Hydroxyphenylacetate => FAD + H2O + 3-4-Dihydroxyphenylacetate in the cytosol. 4 hydroxyphenylacetate 3 monooxygenase FADH2 (EC 1.14.14.9), no gene assigned.
- O2 + 3-4-Dihydroxyphenylacetate => H+ + 2-Hydroxy-5-carboxymethylmuconate-Semialdehyde in the cytosol. 3 4 dihydroxyphenylacetate 2 3 dioxygenase (EC 1.13.11.15), no gene assigned.
- 5-Carboxymethyl-2-hydroxymuconate => 5-Carboxy-2-oxohept-3-enedioate in the cytosol. 5 carboxymethyl 2 hydroxymuconate delta isomerase (EC 5.3.3.10), encoded by WP_055106855.1.
- H+ + 5-Carboxy-2-oxohept-3-enedioate => CO2 + 2-Hydroxyhepta-2-4-dienedioate in the cytosol. 5 carboxy 2 oxohept 3 enedioate decarboxylation, no gene assigned.
- H2O + 2-Hydroxyhepta-2-4-dienedioate => 4-Hydroxy-2-ketopimelate in the cytosol. 2hh24dd hydratase, no gene assigned.
- 4-Hydroxy-2-ketopimelate => Pyruvate + Succinic semialdehyde in the cytosol. 4h2kpi Lyase (EC 4.1.2.52), no gene assigned.